Model Exported from COBRA Toolbox (emilpaulitz/PCM): MetaCyc:L-citrulline degradation
Organism: an organism or community that the file does not name
6 reactions and 3 genes.

- Adenosine 5-triphosphate + Carbamate + 3.20553 prot_G00019 => Adenosine 5-diphosphate + H+, proton + Carbamoyl phosphate in the chloroplast. ATP:carbamate phosphotransferase (EC 6.3.5.5), encoded by ATTaz_0_1G36220.
- Adenosine 5-diphosphate + H+, proton + Carbamoyl phosphate + 3.20553 prot_G00019 => Adenosine 5-triphosphate + Carbamate in the chloroplast. ATP:carbamate phosphotransferase (reversible) (EC 6.3.5.5), encoded by ATTaz_0_1G36220.
- Adenosine 5-triphosphate + Carbamate + 1.25706 prot_G00924 => Adenosine 5-diphosphate + H+, proton + Carbamoyl phosphate in the chloroplast. ATP:carbamate phosphotransferase (EC 6.3.5.5), encoded by ATTaz_0_3G36810.
- Adenosine 5-diphosphate + H+, proton + Carbamoyl phosphate + 1.25706 prot_G00924 => Adenosine 5-triphosphate + Carbamate in the chloroplast. ATP:carbamate phosphotransferase (reversible) (EC 6.3.5.5), encoded by ATTaz_0_3G36810.
- L-Ornithine + Carbamoyl phosphate + 0.0126741 prot_G00000 => Orthophosphate + L-Citrulline in the chloroplast. Carbamoyl-phosphate:L-ornithine carbamoyltransferase (EC 2.1.3.3), encoded by ATTaz_0_1G66580.
- Orthophosphate + L-Citrulline + 0.105617 prot_G00000 => L-Ornithine + Carbamoyl phosphate in the chloroplast. Carbamoyl-phosphate:L-ornithine carbamoyltransferase (reversible) (EC 2.1.3.3), encoded by ATTaz_0_1G66580.

Genes: ATTaz_0_1G36220, ATTaz_0_3G36810, ATTaz_0_1G66580